Citric Acid Cycle in an organism or community that the file does not name
Subsystem of GCF_022693485.1 (pascalaldo/bigg_models_data), a genome-scale metabolic model of an organism or community that the file does not name. It holds 7 reactions and 6 genes.
The model file names no subsystems; reactions are grouped by the subsystem or pathway that their identifiers have in BiGG, VMH, KEGG or MetaCyc, so a group may be only a fragment of its pathway.

reaction | equation | compartment | EC | gene rule | PMID
FUM: Fumarase | Fumarate + H2O ⇌ L-Malate | cytosol | 4.2.1.2 | CLOINNGCF_022693485_02685 | -
MDH: Malate dehydrogenase | L-Malate + NAD+ ⇌ H+ + NADH + Oxaloacetate | cytosol | 1.1.1.299, 1.1.1.37 | CLOINNGCF_022693485_23435 | -
CS: Citrate synthase | Acetyl-CoA + H2O + Oxaloacetate → Citrate + CoA + H+ | cytosol | 2.3.3.1, 2.3.3.16, 2.3.3.3 | CLOINNGCF_022693485_03335 or CLOINNGCF_022693485_05270 | -
ACONT: Aconitate hydratase | Citrate ⇌ Isocitrate | cytosol | 4.2.1.3 | CLOINNGCF_022693485_05265 | -
ACONTb: Aconitase (half-reaction B, Isocitrate hydro-lyase) | Cis-Aconitate + H2O ⇌ Isocitrate | cytosol | 4.2.1.3 | CLOINNGCF_022693485_05265 | -
ICDHyr: Isocitrate dehydrogenase (NADP) | Isocitrate + NADP+ ⇌ 2-Oxoglutarate + CO2 + NADPH | cytosol | 1.1.1.42 | CLOINNGCF_022693485_05275 | -
ACONTa: Aconitase (half-reaction A, Citrate hydro-lyase) | Citrate ⇌ Cis-Aconitate + H2O | cytosol | 4.2.1.3 | CLOINNGCF_022693485_05265 | -

Genes: CLOINNGCF_022693485_05265, CLOINNGCF_022693485_03335, CLOINNGCF_022693485_05270, CLOINNGCF_022693485_02685, CLOINNGCF_022693485_05275, CLOINNGCF_022693485_23435